A KEGG organism pathway
Organism: Ornithobacterium rhinotracheale ORT-UMN 88 (Prokaryotes > Bacteria > Bacteroidota > Ornithobacterium) (part 1 of 4)
Projected from a reference pathway through KEGG orthologs, so not all of it need apply to this organism.

[Reaction sequence 1]
(1) Acetyl-[acyl-carrier protein] + Malonyl-[acyl-carrier protein] <=> Acetoacetyl-[acp]. Acetyl-[acyl-carrier protein] + Malonyl-[acyl-carrier protein] <=> Acetoacetyl-[acp] + CO2 + Acyl-carrier protein (R04355, EC 2.3.1.179). Catalysed by 3-oxoacyl-[acyl-carrier-protein] synthase II: Q785_03595, Q785_07835.
(2) Acetoacetyl-[acp] <=> (3R)-3-Hydroxybutanoyl-[acyl-carrier protein]. (3R)-3-Hydroxybutanoyl-[acyl-carrier protein] + NADP+ <=> Acetoacetyl-[acp] + NADPH + H+ (R04533, EC 1.1.1.100). Catalysed by 3-oxoacyl-[acyl-carrier protein] reductase: Q785_11745.
(3) (3R)-3-Hydroxybutanoyl-[acyl-carrier protein] <=> But-2-enoyl-[acyl-carrier protein]. (3R)-3-Hydroxybutanoyl-[acyl-carrier protein] <=> But-2-enoyl-[acyl-carrier protein] + H2O (R04428, EC 4.2.1.59). Catalysed by UDP-3-O-[3-hydroxymyristoyl] N-acetylglucosamine deacetylase / 3-hydroxyacyl-[acyl-carrier-protein] dehydratase: Q785_05190.
(4) But-2-enoyl-[acyl-carrier protein] <=> Butyryl-[acp]. Butyryl-[acp] + NAD+ <=> But-2-enoyl-[acyl-carrier protein] + NADH + H+ (R04429, EC 1.3.1.9). Catalysed by enoyl-[acyl-carrier protein] reductase I: Q785_03725; enoyl-[acyl-carrier protein] reductase II: Q785_00740. Alternatively: Butyryl-[acp] + NADP+ <=> But-2-enoyl-[acyl-carrier protein] + NADPH + H+ (R04430, EC 1.3.1.10). Catalysed by enoyl-[acyl-carrier protein] reductase I: Q785_03725.
(5) Butyryl-[acp] + Malonyl-[acyl-carrier protein] <=> 3-Oxohexanoyl-[acp]. Butyryl-[acp] + Malonyl-[acyl-carrier protein] <=> 3-Oxohexanoyl-[acp] + CO2 + Acyl-carrier protein (R04952, EC 2.3.1.179). Catalysed by 3-oxoacyl-[acyl-carrier-protein] synthase II: Q785_03595, Q785_07835.
(6) 3-Oxohexanoyl-[acp] <=> (3R)-3-Hydroxyhexanoyl-[acyl-carrier protein]. (3R)-3-Hydroxyhexanoyl-[acyl-carrier protein] + NADP+ <=> 3-Oxohexanoyl-[acp] + NADPH + H+ (R04953, EC 1.1.1.100). Catalysed by 3-oxoacyl-[acyl-carrier protein] reductase: Q785_11745.
(7) (3R)-3-Hydroxyhexanoyl-[acyl-carrier protein] <=> trans-Hex-2-enoyl-[acp]. (3R)-3-Hydroxyhexanoyl-[acyl-carrier protein] <=> trans-Hex-2-enoyl-[acp] + H2O (R04954, EC 4.2.1.59). Catalysed by UDP-3-O-[3-hydroxymyristoyl] N-acetylglucosamine deacetylase / 3-hydroxyacyl-[acyl-carrier-protein] dehydratase: Q785_05190.
(8) trans-Hex-2-enoyl-[acp] <=> Hexanoyl-[acp]. Hexanoyl-[acp] + NAD+ <=> trans-Hex-2-enoyl-[acp] + NADH + H+ (R04955, EC 1.3.1.9). Catalysed by enoyl-[acyl-carrier protein] reductase I: Q785_03725; enoyl-[acyl-carrier protein] reductase II: Q785_00740. Alternatively: Hexanoyl-[acp] + NADP+ <=> trans-Hex-2-enoyl-[acp] + NADPH + H+ (R04956, EC 1.3.1.10). Catalysed by enoyl-[acyl-carrier protein] reductase I: Q785_03725.
(9) Hexanoyl-[acp] + Malonyl-[acyl-carrier protein] <=> 3-Oxooctanoyl-[acp]. Hexanoyl-[acp] + Malonyl-[acyl-carrier protein] <=> 3-Oxooctanoyl-[acp] + CO2 + Acyl-carrier protein (R04957, EC 2.3.1.179). Catalysed by 3-oxoacyl-[acyl-carrier-protein] synthase II: Q785_03595, Q785_07835.
(10) 3-Oxooctanoyl-[acp] <=> (3R)-3-Hydroxyoctanoyl-[acyl-carrier protein]. (3R)-3-Hydroxyoctanoyl-[acyl-carrier protein] + NADP+ <=> 3-Oxooctanoyl-[acp] + NADPH + H+ (R04536, EC 1.1.1.100). Catalysed by 3-oxoacyl-[acyl-carrier protein] reductase: Q785_11745.
(11) (3R)-3-Hydroxyoctanoyl-[acyl-carrier protein] <=> trans-Oct-2-enoyl-[acp]. (3R)-3-Hydroxyoctanoyl-[acyl-carrier protein] <=> trans-Oct-2-enoyl-[acp] + H2O (R04537, EC 4.2.1.59). Catalysed by UDP-3-O-[3-hydroxymyristoyl] N-acetylglucosamine deacetylase / 3-hydroxyacyl-[acyl-carrier-protein] dehydratase: Q785_05190.
(12) trans-Oct-2-enoyl-[acp] <=> Octanoyl-[acp]. Octanoyl-[acp] + NAD+ <=> trans-Oct-2-enoyl-[acp] + NADH + H+ (R04958, EC 1.3.1.9). Catalysed by enoyl-[acyl-carrier protein] reductase I: Q785_03725; enoyl-[acyl-carrier protein] reductase II: Q785_00740. Alternatively: Octanoyl-[acp] + NADP+ <=> trans-Oct-2-enoyl-[acp] + NADPH + H+ (R04959, EC 1.3.1.10). Catalysed by enoyl-[acyl-carrier protein] reductase I: Q785_03725.
(13) Octanoyl-[acp] + Malonyl-[acyl-carrier protein] <=> 3-Oxodecanoyl-[acp]. Octanoyl-[acp] + Malonyl-[acyl-carrier protein] <=> 3-Oxodecanoyl-[acp] + CO2 + Acyl-carrier protein (R04960, EC 2.3.1.179). Catalysed by 3-oxoacyl-[acyl-carrier-protein] synthase II: Q785_03595, Q785_07835.
(14) 3-Oxodecanoyl-[acp] <=> (3R)-3-Hydroxydecanoyl-[acyl-carrier protein]. (3R)-3-Hydroxydecanoyl-[acyl-carrier protein] + NADP+ <=> 3-Oxodecanoyl-[acp] + NADPH (R04534, EC 1.1.1.100). Catalysed by 3-oxoacyl-[acyl-carrier protein] reductase: Q785_11745.
(15) (3R)-3-Hydroxydecanoyl-[acyl-carrier protein] <=> trans-Dec-2-enoyl-[acp]. (3R)-3-Hydroxydecanoyl-[acyl-carrier protein] <=> trans-Dec-2-enoyl-[acp] + H2O (R04535, EC 4.2.1.59). Catalysed by UDP-3-O-[3-hydroxymyristoyl] N-acetylglucosamine deacetylase / 3-hydroxyacyl-[acyl-carrier-protein] dehydratase: Q785_05190.
(16) trans-Dec-2-enoyl-[acp] <=> Decanoyl-[acp]. Decanoyl-[acp] + NAD+ <=> trans-Dec-2-enoyl-[acp] + NADH + H+ (R04961, EC 1.3.1.9). Catalysed by enoyl-[acyl-carrier protein] reductase I: Q785_03725; enoyl-[acyl-carrier protein] reductase II: Q785_00740. Alternatively: Decanoyl-[acp] + NADP+ <=> trans-Dec-2-enoyl-[acp] + NADPH + H+ (R04962, EC 1.3.1.10). Catalysed by enoyl-[acyl-carrier protein] reductase I: Q785_03725.
(17) Decanoyl-[acp] + Malonyl-[acyl-carrier protein] <=> 3-Oxododecanoyl-[acp]. Decanoyl-[acp] + Malonyl-[acyl-carrier protein] <=> 3-Oxododecanoyl-[acp] + CO2 + Acyl-carrier protein (R04963, EC 2.3.1.179). Catalysed by 3-oxoacyl-[acyl-carrier-protein] synthase II: Q785_03595, Q785_07835.
(18) 3-Oxododecanoyl-[acp] <=> (3R)-3-Hydroxydodecanoyl-[acyl-carrier protein]. (3R)-3-Hydroxydodecanoyl-[acyl-carrier protein] + NADP+ <=> 3-Oxododecanoyl-[acp] + NADPH + H+ (R04964, EC 1.1.1.100). Catalysed by 3-oxoacyl-[acyl-carrier protein] reductase: Q785_11745.
(19) (3R)-3-Hydroxydodecanoyl-[acyl-carrier protein] <=> trans-Dodec-2-enoyl-[acp]. (3R)-3-Hydroxydodecanoyl-[acyl-carrier protein] <=> trans-Dodec-2-enoyl-[acp] + H2O (R04965, EC 4.2.1.59). Catalysed by UDP-3-O-[3-hydroxymyristoyl] N-acetylglucosamine deacetylase / 3-hydroxyacyl-[acyl-carrier-protein] dehydratase: Q785_05190.
(20) trans-Dodec-2-enoyl-[acp] <=> Dodecanoyl-[acyl-carrier protein]. Dodecanoyl-[acyl-carrier protein] + NAD+ <=> trans-Dodec-2-enoyl-[acp] + NADH + H+ (R04724, EC 1.3.1.9). Catalysed by enoyl-[acyl-carrier protein] reductase I: Q785_03725; enoyl-[acyl-carrier protein] reductase II: Q785_00740. Alternatively: Dodecanoyl-[acyl-carrier protein] + NADP+ <=> trans-Dodec-2-enoyl-[acp] + NADPH + H+ (R04725, EC 1.3.1.10). Catalysed by enoyl-[acyl-carrier protein] reductase I: Q785_03725.
(21) Dodecanoyl-[acyl-carrier protein] + Malonyl-[acyl-carrier protein] <=> 3-Oxotetradecanoyl-[acp]. Dodecanoyl-[acyl-carrier protein] + Malonyl-[acyl-carrier protein] <=> 3-Oxotetradecanoyl-[acp] + CO2 + Acyl-carrier protein (R04726, EC 2.3.1.179). Catalysed by 3-oxoacyl-[acyl-carrier-protein] synthase II: Q785_03595, Q785_07835.
(22) 3-Oxotetradecanoyl-[acp] <=> (3R)-3-Hydroxytetradecanoyl-[acyl-carrier protein]. (3R)-3-Hydroxytetradecanoyl-[acyl-carrier protein] + NADP+ <=> 3-Oxotetradecanoyl-[acp] + NADPH + H+ (R04566, EC 1.1.1.100). Catalysed by 3-oxoacyl-[acyl-carrier protein] reductase: Q785_11745.
(23) (3R)-3-Hydroxytetradecanoyl-[acyl-carrier protein] <=> trans-Tetradec-2-enoyl-[acp]. (3R)-3-Hydroxytetradecanoyl-[acyl-carrier protein] <=> trans-Tetradec-2-enoyl-[acp] + H2O (R04568, EC 4.2.1.59). Catalysed by UDP-3-O-[3-hydroxymyristoyl] N-acetylglucosamine deacetylase / 3-hydroxyacyl-[acyl-carrier-protein] dehydratase: Q785_05190.
(24) trans-Tetradec-2-enoyl-[acp] <=> Tetradecanoyl-[acp]. Tetradecanoyl-[acp] + NAD+ <=> trans-Tetradec-2-enoyl-[acp] + NADH + H+ (R04966, EC 1.3.1.9). Catalysed by enoyl-[acyl-carrier protein] reductase I: Q785_03725; enoyl-[acyl-carrier protein] reductase II: Q785_00740. Alternatively: Tetradecanoyl-[acp] + NADP+ <=> trans-Tetradec-2-enoyl-[acp] + NADPH + H+ (R04967, EC 1.3.1.10). Catalysed by enoyl-[acyl-carrier protein] reductase I: Q785_03725.
(25) Tetradecanoyl-[acp] + Malonyl-[acyl-carrier protein] <=> 3-Oxohexadecanoyl-[acp]. Tetradecanoyl-[acp] + Malonyl-[acyl-carrier protein] <=> 3-Oxohexadecanoyl-[acp] + CO2 + Acyl-carrier protein (R04968, EC 2.3.1.179). Catalysed by 3-oxoacyl-[acyl-carrier-protein] synthase II: Q785_03595, Q785_07835.
(26) 3-Oxohexadecanoyl-[acp] <=> (3R)-3-Hydroxypalmitoyl-[acyl-carrier protein]. (3R)-3-Hydroxypalmitoyl-[acyl-carrier protein] + NADP+ <=> 3-Oxohexadecanoyl-[acp] + NADPH + H+ (R04543, EC 1.1.1.100). Catalysed by 3-oxoacyl-[acyl-carrier protein] reductase: Q785_11745.
(27) (3R)-3-Hydroxypalmitoyl-[acyl-carrier protein] <=> trans-Hexadec-2-enoyl-[acp]. (3R)-3-Hydroxypalmitoyl-[acyl-carrier protein] <=> trans-Hexadec-2-enoyl-[acp] + H2O (R04544, EC 4.2.1.59). Catalysed by UDP-3-O-[3-hydroxymyristoyl] N-acetylglucosamine deacetylase / 3-hydroxyacyl-[acyl-carrier-protein] dehydratase: Q785_05190.
(28) trans-Hexadec-2-enoyl-[acp] <=> Hexadecanoyl-[acp]. Hexadecanoyl-[acp] + NAD+ <=> trans-Hexadec-2-enoyl-[acp] + NADH + H+ (R04969, EC 1.3.1.9). Catalysed by enoyl-[acyl-carrier protein] reductase I: Q785_03725; enoyl-[acyl-carrier protein] reductase II: Q785_00740. Alternatively: Hexadecanoyl-[acp] + NADP+ <=> trans-Hexadec-2-enoyl-[acp] + NADPH + H+ (R04970, EC 1.3.1.10). Catalysed by enoyl-[acyl-carrier protein] reductase I: Q785_03725.

[Reaction sequence 2]
(1) Acetyl-CoA + Oxaloacetate <=> Citrate. Citrate + CoA <=> Acetyl-CoA + H2O + Oxaloacetate (R00351, EC 2.3.3.1). Catalysed by citrate synthase: gltA (Q785_07505).
(2) Citrate <=> Isocitrate. Citrate <=> cis-Aconitate + H2O (R01325, EC 4.2.1.3). Catalysed by aconitate hydratase: Q785_07085. Then: Isocitrate <=> cis-Aconitate + H2O (R01900, EC 4.2.1.3). Catalysed by aconitate hydratase: Q785_07085. Alternatively: Citrate <=> Isocitrate (R01324, EC 4.2.1.3). Catalysed by aconitate hydratase: Q785_07085.
(3) Isocitrate <=> 2-Oxoglutarate. Isocitrate + NADP+ <=> Oxalosuccinate + NADPH + H+ (R01899, EC 1.1.1.42). Catalysed by isocitrate dehydrogenase: Q785_00535. Then: Oxalosuccinate <=> 2-Oxoglutarate + CO2 (R00268, EC 1.1.1.42). Catalysed by isocitrate dehydrogenase: Q785_00535. Alternatively: Isocitrate + NADP+ <=> 2-Oxoglutarate + CO2 + NADPH + H+ (R00267, EC 1.1.1.42). Catalysed by isocitrate dehydrogenase: Q785_00535.
(4) 2-Oxoglutarate + Enzyme N6-(lipoyl)lysine => [Dihydrolipoyllysine-residue succinyltransferase] S-succinyldihydrolipoyllysine. 2-Oxoglutarate + Thiamin diphosphate <=> 3-Carboxy-1-hydroxypropyl-ThPP + CO2 (R00621, EC 1.2.4.2). Catalysed by 2-oxoglutarate dehydrogenase E1 component: Q785_03625. Then: 3-Carboxy-1-hydroxypropyl-ThPP + Enzyme N6-(lipoyl)lysine <=> [Dihydrolipoyllysine-residue succinyltransferase] S-succinyldihydrolipoyllysine + Thiamin diphosphate (R03316, EC 1.2.4.2). Catalysed by 2-oxoglutarate dehydrogenase E1 component: Q785_03625. Alternatively: 2-Oxoglutarate + Enzyme N6-(lipoyl)lysine <=> [Dihydrolipoyllysine-residue succinyltransferase] S-succinyldihydrolipoyllysine + CO2 (R01700, EC 1.2.4.2). Catalysed by 2-oxoglutarate dehydrogenase E1 component: Q785_03625.
(5) [Dihydrolipoyllysine-residue succinyltransferase] S-succinyldihydrolipoyllysine => Succinyl-CoA + Enzyme N6-(dihydrolipoyl)lysine. Succinyl-CoA + Enzyme N6-(dihydrolipoyl)lysine <=> CoA + [Dihydrolipoyllysine-residue succinyltransferase] S-succinyldihydrolipoyllysine (R02570, EC 2.3.1.61). Catalysed by 2-oxoglutarate dehydrogenase E2 component (dihydrolipoamide succinyltransferase): Q785_03620, Q785_09225.
(6) Enzyme N6-(dihydrolipoyl)lysine <=> Enzyme N6-(lipoyl)lysine. Enzyme N6-(dihydrolipoyl)lysine + NAD+ <=> Enzyme N6-(lipoyl)lysine + NADH + H+ (R07618, EC 1.8.1.4). Catalysed by dihydrolipoyl dehydrogenase: Q785_07150, Q785_09430.
* Alternative to steps 4-5: 2-Oxoglutarate <=> Succinyl-CoA. 2 Reduced ferredoxin + Succinyl-CoA + CO2 + 2 H+ <=> 2 Oxidized ferredoxin + 2-Oxoglutarate + CoA (R01197, EC 1.2.7.11, 1.2.7.3). Catalysed by 2-oxoglutarate/2-oxoacid ferredoxin oxidoreductase subunit alpha: Q785_08790; 2-oxoglutarate/2-oxoacid ferredoxin oxidoreductase subunit beta: Q785_01540.
(7) Succinyl-CoA <=> Succinate. ATP + Succinate + CoA <=> ADP + Orthophosphate + Succinyl-CoA (R00405, EC 6.2.1.5). Catalysed by succinyl-CoA synthetase alpha subunit: Q785_04220; succinyl-CoA synthetase beta subunit: sucC (Q785_06670).
(8) Succinate <=> Fumarate. Quinone + Succinate <=> Hydroquinone + Fumarate (R02164, EC 1.3.5.1). Catalysed by succinate dehydrogenase flavoprotein subunit: sdhA (Q785_03430); succinate dehydrogenase iron-sulfur subunit: Q785_03425; succinate dehydrogenase cytochrome b subunit: Q785_03435.
(9) Fumarate <=> (S)-Malate. (S)-Malate <=> Fumarate + H2O (R01082, EC 4.2.1.2). Catalysed by fumarate hydratase, class II: Q785_04480.
(10) (S)-Malate <=> Oxaloacetate. (S)-Malate + NAD+ <=> Oxaloacetate + NADH + H+ (R00342, EC 1.1.1.37). Catalysed by malate dehydrogenase: Q785_06525.

[Reaction sequence 3]
(1) Pyruvate <=> (S)-2-Acetolactate. (S)-2-Acetolactate + CO2 <=> 2 Pyruvate (R00226, EC 2.2.1.6). Catalysed by acetolactate synthase I/II/III large subunit: Q785_07745; acetolactate synthase I/III small subunit: Q785_07750.
(2) (S)-2-Acetolactate <=> 3-Hydroxy-3-methyl-2-oxobutanoic acid (R05071, EC 1.1.1.86). Catalysed by ketol-acid reductoisomerase: Q785_07755.
(3) 3-Hydroxy-3-methyl-2-oxobutanoic acid => (R)-2,3-Dihydroxy-3-methylbutanoate. (R)-2,3-Dihydroxy-3-methylbutanoate + NADP+ <=> 3-Hydroxy-3-methyl-2-oxobutanoic acid + NADPH + H+ (R04440, EC 1.1.1.86). Catalysed by ketol-acid reductoisomerase: Q785_07755.
* Alternative to steps 2-3: (S)-2-Acetolactate => (R)-2,3-Dihydroxy-3-methylbutanoate. (R)-2,3-Dihydroxy-3-methylbutanoate + NADP+ <=> (S)-2-Acetolactate + NADPH + H+ (R04439, EC 1.1.1.86). Catalysed by ketol-acid reductoisomerase: Q785_07755.
(4) (R)-2,3-Dihydroxy-3-methylbutanoate <=> 3-Methyl-2-oxobutanoic acid. (R)-2,3-Dihydroxy-3-methylbutanoate <=> 3-Methyl-2-oxobutanoic acid + H2O (R04441, EC 4.2.1.9). Catalysed by dihydroxy-acid dehydratase: Q785_07740.
(5) 3-Methyl-2-oxobutanoic acid <=> L-Valine. L-Valine + 2-Oxoglutarate <=> 3-Methyl-2-oxobutanoic acid + L-Glutamate (R01214, EC 2.6.1.42). Catalysed by branched-chain amino acid aminotransferase: Q785_02435, Q785_11555.
(6) New starting compound: 2-Oxobutanoate <=> (S)-2-Aceto-2-hydroxybutanoate. Pyruvate + 2-Oxobutanoate <=> (S)-2-Aceto-2-hydroxybutanoate + CO2 (R08648, EC 2.2.1.6). Catalysed by acetolactate synthase I/II/III large subunit: Q785_07745; acetolactate synthase I/III small subunit: Q785_07750.
(7) (S)-2-Aceto-2-hydroxybutanoate <=> (R)-3-Hydroxy-3-methyl-2-oxopentanoate (R05069, EC 1.1.1.86). Catalysed by ketol-acid reductoisomerase: Q785_07755.
(8) (R)-3-Hydroxy-3-methyl-2-oxopentanoate => (R)-2,3-Dihydroxy-3-methylpentanoate. (R)-2,3-Dihydroxy-3-methylpentanoate + NADP+ <=> (R)-3-Hydroxy-3-methyl-2-oxopentanoate + NADPH + H+ (R05068, EC 1.1.1.86). Catalysed by ketol-acid reductoisomerase: Q785_07755.
(9) (R)-2,3-Dihydroxy-3-methylpentanoate <=> (S)-3-Methyl-2-oxopentanoic acid. (R)-2,3-Dihydroxy-3-methylpentanoate <=> (S)-3-Methyl-2-oxopentanoic acid + H2O (R05070, EC 4.2.1.9). Catalysed by dihydroxy-acid dehydratase: Q785_07740.
(10) (S)-3-Methyl-2-oxopentanoic acid <=> L-Isoleucine. L-Isoleucine + 2-Oxoglutarate <=> (S)-3-Methyl-2-oxopentanoic acid + L-Glutamate (R02199, EC 2.6.1.42). Catalysed by branched-chain amino acid aminotransferase: Q785_02435, Q785_11555.

[Reaction sequence 4]
(1) 5-Phospho-alpha-D-ribose 1-diphosphate + L-Glutamine <=> 5-Phosphoribosylamine. 5-Phosphoribosylamine + Diphosphate + L-Glutamate <=> L-Glutamine + 5-Phospho-alpha-D-ribose 1-diphosphate + H2O (R01072, EC 2.4.2.14). Catalysed by amidophosphoribosyltransferase: Q785_05110.
(2) 5-Phosphoribosylamine <=> 5'-Phosphoribosylglycinamide. ATP + 5-Phosphoribosylamine + Glycine <=> ADP + Orthophosphate + 5'-Phosphoribosylglycinamide (R04144, EC 6.3.4.13). Catalysed by phosphoribosylamine---glycine ligase: Q785_03935.
(3) 5'-Phosphoribosylglycinamide <=> 5'-Phosphoribosyl-N-formylglycinamide. 10-Formyltetrahydrofolate + 5'-Phosphoribosylglycinamide <=> Tetrahydrofolate + 5'-Phosphoribosyl-N-formylglycinamide (R04325, EC 2.1.2.2). Catalysed by phosphoribosylglycinamide formyltransferase 1: Q785_08560.
(4) 5'-Phosphoribosyl-N-formylglycinamide <=> 2-(Formamido)-N1-(5'-phosphoribosyl)acetamidine. ATP + 5'-Phosphoribosyl-N-formylglycinamide + L-Glutamine + H2O <=> ADP + Orthophosphate + 2-(Formamido)-N1-(5'-phosphoribosyl)acetamidine + L-Glutamate (R04463, EC 6.3.5.3). Catalysed by phosphoribosylformylglycinamidine synthase: Q785_07920.
(5) 2-(Formamido)-N1-(5'-phosphoribosyl)acetamidine <=> Aminoimidazole ribotide. ATP + 2-(Formamido)-N1-(5'-phosphoribosyl)acetamidine <=> ADP + Orthophosphate + Aminoimidazole ribotide (R04208, EC 6.3.3.1). Catalysed by phosphoribosylformylglycinamidine cyclo-ligase: Q785_05120.
(6) Aminoimidazole ribotide <=> 5-Carboxyamino-1-(5-phospho-D-ribosyl)imidazole. ATP + Aminoimidazole ribotide + HCO3- <=> ADP + Orthophosphate + 5-Carboxyamino-1-(5-phospho-D-ribosyl)imidazole (R07404, EC 6.3.4.18). Catalysed by 5-(carboxyamino)imidazole ribonucleotide synthase: Q785_09255.
(7) 5-Carboxyamino-1-(5-phospho-D-ribosyl)imidazole <=> 1-(5-Phospho-D-ribosyl)-5-amino-4-imidazolecarboxylate (R07405, EC 5.4.99.18). Catalysed by 5-(carboxyamino)imidazole ribonucleotide mutase: Q785_09250.
(8) 1-(5-Phospho-D-ribosyl)-5-amino-4-imidazolecarboxylate <=> 1-(5'-Phosphoribosyl)-5-amino-4-(N-succinocarboxamide)-imidazole. ATP + 1-(5-Phospho-D-ribosyl)-5-amino-4-imidazolecarboxylate + L-Aspartate <=> ADP + Orthophosphate + 1-(5'-Phosphoribosyl)-5-amino-4-(N-succinocarboxamide)-imidazole (R04591, EC 6.3.2.6). Catalysed by phosphoribosylaminoimidazole-succinocarboxamide synthase: Q785_05115.
(9) 1-(5'-Phosphoribosyl)-5-amino-4-(N-succinocarboxamide)-imidazole <=> 1-(5'-Phosphoribosyl)-5-amino-4-imidazolecarboxamide. 1-(5'-Phosphoribosyl)-5-amino-4-(N-succinocarboxamide)-imidazole <=> Fumarate + 1-(5'-Phosphoribosyl)-5-amino-4-imidazolecarboxamide (R04559, EC 4.3.2.2). Catalysed by adenylosuccinate lyase: Q785_09130.
(10) 1-(5'-Phosphoribosyl)-5-amino-4-imidazolecarboxamide <=> 1-(5'-Phosphoribosyl)-5-formamido-4-imidazolecarboxamide. 10-Formyltetrahydrofolate + 1-(5'-Phosphoribosyl)-5-amino-4-imidazolecarboxamide <=> Tetrahydrofolate + 1-(5'-Phosphoribosyl)-5-formamido-4-imidazolecarboxamide (R04560, EC 2.1.2.3). Catalysed by phosphoribosylaminoimidazolecarboxamide formyltransferase / IMP cyclohydrolase: Q785_03930.
(11) 1-(5'-Phosphoribosyl)-5-formamido-4-imidazolecarboxamide <=> IMP. IMP + H2O <=> 1-(5'-Phosphoribosyl)-5-formamido-4-imidazolecarboxamide (R01127, EC 3.5.4.10). Catalysed by phosphoribosylaminoimidazolecarboxamide formyltransferase / IMP cyclohydrolase: Q785_03930.

[Reaction sequence 5]
(1) alpha-D-Glucose <=> alpha-D-Glucose 6-phosphate. ATP + alpha-D-Glucose <=> ADP + alpha-D-Glucose 6-phosphate (R01786, EC 2.7.1.2). Catalysed by glucokinase: Q785_00570.
(2) alpha-D-Glucose 6-phosphate <=> D-Fructose 6-phosphate (R13199, EC 5.3.1.9). Catalysed by glucose-6-phosphate isomerase: pgi (Q785_06175).
(3) D-Fructose 6-phosphate <=> D-Fructose 1,6-bisphosphate. ATP + D-Fructose 6-phosphate <=> ADP + D-Fructose 1,6-bisphosphate (R00756, EC 2.7.1.11). Catalysed by 6-phosphofructokinase 1: Q785_01070.
(4) D-Fructose 1,6-bisphosphate <=> Glycerone phosphate + D-Glyceraldehyde 3-phosphate (R01068, EC 4.1.2.13). Catalysed by fructose-bisphosphate aldolase, class II: Q785_03880.
(5) Glycerone phosphate <=> D-Glyceraldehyde 3-phosphate. D-Glyceraldehyde 3-phosphate <=> Glycerone phosphate (R01015, EC 5.3.1.1). Catalysed by triosephosphate isomerase (TIM): tpiA (Q785_02515).
(6) D-Glyceraldehyde 3-phosphate <=> 3-Phospho-D-glyceroyl phosphate. D-Glyceraldehyde 3-phosphate + Orthophosphate + NAD+ <=> 3-Phospho-D-glyceroyl phosphate + NADH + H+ (R01061, EC 1.2.1.12). Catalysed by glyceraldehyde 3-phosphate dehydrogenase (phosphorylating): Q785_01065.
(7) 3-Phospho-D-glyceroyl phosphate <=> 3-Phospho-D-glycerate. ATP + 3-Phospho-D-glycerate <=> ADP + 3-Phospho-D-glyceroyl phosphate (R01512, EC 2.7.2.3). Catalysed by phosphoglycerate kinase: Q785_06015.
(8) 3-Phospho-D-glycerate <=> 2-Phospho-D-glycerate. 2-Phospho-D-glycerate <=> 3-Phospho-D-glycerate (R01518, EC 5.4.2.11, 5.4.2.12). Catalysed by 2,3-bisphosphoglycerate-dependent phosphoglycerate mutase: Q785_02665; 2,3-bisphosphoglycerate-independent phosphoglycerate mutase: Q785_09200.
(9) 2-Phospho-D-glycerate <=> Phosphoenolpyruvate. 2-Phospho-D-glycerate <=> Phosphoenolpyruvate + H2O (R00658, EC 4.2.1.11). Catalysed by enolase 1/2/3: Q785_07500.
(10) Phosphoenolpyruvate <=> Pyruvate. ATP + Pyruvate <=> ADP + Phosphoenolpyruvate (R00200, EC 2.7.1.40). Catalysed by pyruvate kinase: Q785_03610.

[Reaction sequence 6]
(1) ADP <=> dADP. dADP + Thioredoxin disulfide + H2O <=> Thioredoxin + ADP (R02017, EC 1.17.4.1). Catalysed by ribonucleoside-diphosphate reductase alpha chain: Q785_02980; ribonucleoside-diphosphate reductase beta chain: Q785_02990.
(2) dADP <=> dATP. ATP + dADP <=> ADP + dATP (R01137, EC 2.7.4.6). Catalysed by nucleoside-diphosphate kinase: Q785_10245.
(3) New starting compound: GDP <=> dGDP. dGDP + Thioredoxin disulfide + H2O <=> GDP + Thioredoxin (R02019, EC 1.17.4.1). Catalysed by ribonucleoside-diphosphate reductase alpha chain: Q785_02980; ribonucleoside-diphosphate reductase beta chain: Q785_02990.
(4) dGDP <=> dGTP. ATP + dGDP <=> ADP + dGTP (R01857, EC 2.7.4.6). Catalysed by nucleoside-diphosphate kinase: Q785_10245.
(5) New starting compound: CDP <=> dCDP. dCDP + Thioredoxin disulfide + H2O <=> Thioredoxin + CDP (R02024, EC 1.17.4.1). Catalysed by ribonucleoside-diphosphate reductase alpha chain: Q785_02980; ribonucleoside-diphosphate reductase beta chain: Q785_02990.
(6) dCDP <=> dCTP. ATP + dCDP <=> ADP + dCTP (R02326, EC 2.7.4.6). Catalysed by nucleoside-diphosphate kinase: Q785_10245.
(7) New starting compound: UDP <=> dUDP. dUDP + Thioredoxin disulfide + H2O <=> Thioredoxin + UDP (R02018, EC 1.17.4.1). Catalysed by ribonucleoside-diphosphate reductase alpha chain: Q785_02980; ribonucleoside-diphosphate reductase beta chain: Q785_02990.
(8) dUDP <=> dUTP. ATP + dUDP <=> ADP + dUTP (R02331, EC 2.7.4.6). Catalysed by nucleoside-diphosphate kinase: Q785_10245.

[Reaction sequence 7]
(1) Oxaloacetate <=> Phosphoenolpyruvate. ATP + Oxaloacetate <=> ADP + Phosphoenolpyruvate + CO2 (R00341, EC 4.1.1.49). Catalysed by phosphoenolpyruvate carboxykinase (ATP): Q785_03585.
(2) Phosphoenolpyruvate <=> 2-Phospho-D-glycerate. Reaction R00658 (Q785_07500), as in step 9 of reaction sequence 5.
(3) 2-Phospho-D-glycerate <=> 3-Phospho-D-glycerate. Reaction R01518 (Q785_02665, Q785_09200), as in step 8 of reaction sequence 5.
(4) 3-Phospho-D-glycerate <=> 3-Phospho-D-glyceroyl phosphate. Reaction R01512 (Q785_06015), as in step 7 of reaction sequence 5.
(5) 3-Phospho-D-glyceroyl phosphate <=> D-Glyceraldehyde 3-phosphate. Reaction R01061 (Q785_01065), as in step 6 of reaction sequence 5.
(6) D-Glyceraldehyde 3-phosphate <=> Glycerone phosphate. Reaction R01015 (tpiA), as in step 5 of reaction sequence 5.
(7) Glycerone phosphate + D-Glyceraldehyde 3-phosphate <=> D-Fructose 1,6-bisphosphate. Reaction R01068 (Q785_03880), as in step 4 of reaction sequence 5.
(8) D-Fructose 1,6-bisphosphate <=> D-Fructose 6-phosphate. D-Fructose 1,6-bisphosphate + H2O <=> D-Fructose 6-phosphate + Orthophosphate (R00762, EC 3.1.3.11). Catalysed by fructose-1,6-bisphosphatase I: Q785_04300.

[Reaction sequence 8]
(1) Chorismate <=> Anthranilate. Chorismate + Ammonia <=> Anthranilate + Pyruvate + H2O (R00985, EC 4.1.3.27). Catalysed by anthranilate synthase component I: Q785_02385; anthranilate synthase component II: Q785_02380. Alternatively: Chorismate + L-Glutamine <=> Anthranilate + Pyruvate + L-Glutamate (R00986, EC 4.1.3.27). Catalysed by anthranilate synthase component I: Q785_02385; anthranilate synthase component II: Q785_02380.
(2) Anthranilate <=> N-(5-Phospho-D-ribosyl)anthranilate. N-(5-Phospho-D-ribosyl)anthranilate + Diphosphate <=> Anthranilate + 5-Phospho-alpha-D-ribose 1-diphosphate (R01073, EC 2.4.2.18). Catalysed by anthranilate phosphoribosyltransferase: Q785_02375.
(3) N-(5-Phospho-D-ribosyl)anthranilate <=> 1-(2-Carboxyphenylamino)-1-deoxy-D-ribulose 5-phosphate (R03509, EC 5.3.1.24). Catalysed by phosphoribosylanthranilate isomerase: Q785_02365.
(4) 1-(2-Carboxyphenylamino)-1-deoxy-D-ribulose 5-phosphate <=> Indoleglycerol phosphate. 1-(2-Carboxyphenylamino)-1-deoxy-D-ribulose 5-phosphate <=> Indoleglycerol phosphate + CO2 + H2O (R03508, EC 4.1.1.48). Catalysed by indole-3-glycerol phosphate synthase: Q785_02370.
(5) Indoleglycerol phosphate <=> L-Tryptophan. L-Serine + Indoleglycerol phosphate <=> L-Tryptophan + D-Glyceraldehyde 3-phosphate + H2O (R02722, EC 4.2.1.20). Catalysed by tryptophan synthase alpha chain: Q785_02355; tryptophan synthase beta chain: Q785_02360.

[Reaction sequence 9]
(1) IMP <=> Xanthosine 5'-phosphate. IMP + NAD+ + H2O <=> Xanthosine 5'-phosphate + NADH + H+ (R01130, EC 1.1.1.205). Catalysed by IMP dehydrogenase: Q785_02685.
(2) Xanthosine 5'-phosphate <=> GMP. ATP + Xanthosine 5'-phosphate + Ammonia <=> AMP + Diphosphate + GMP (R01230, EC 6.3.5.2). Catalysed by GMP synthase (glutamine-hydrolysing): Q785_03290. Alternatively: ATP + Xanthosine 5'-phosphate + L-Glutamine + H2O <=> AMP + Diphosphate + GMP + L-Glutamate (R01231, EC 6.3.5.2). Catalysed by GMP synthase (glutamine-hydrolysing): Q785_03290.
(3) GMP <=> GDP. ATP + GMP <=> ADP + GDP (R00332, EC 2.7.4.8). Catalysed by guanylate kinase: Q785_08705.
(4) GDP <=> GTP. ATP + GDP <=> ADP + GTP (R00330, EC 2.7.4.6). Catalysed by nucleoside-diphosphate kinase: Q785_10245.

[Reaction sequence 10]
(1) UMP <=> UDP. ATP + UMP <=> ADP + UDP (R00158, EC 2.7.4.22). Catalysed by uridylate kinase: pyrH (Q785_01085).
(2) UDP <=> UTP. ATP + UDP <=> ADP + UTP (R00156, EC 2.7.4.6). Catalysed by nucleoside-diphosphate kinase: Q785_10245.
(3) UTP <=> CTP. ATP + UTP + Ammonia <=> ADP + Orthophosphate + CTP (R00571, EC 6.3.4.2). Catalysed by CTP synthase: pyrG (Q785_00130). Alternatively: ATP + UTP + L-Glutamine + H2O <=> ADP + Orthophosphate + CTP + L-Glutamate (R00573, EC 6.3.4.2). Catalysed by CTP synthase: pyrG.
(4) CTP <=> CDP. ATP + CDP <=> ADP + CTP (R00570, EC 2.7.4.6). Catalysed by nucleoside-diphosphate kinase: Q785_10245.

[Reaction sequence 11]
(1) D-Fructose 6-phosphate + D-Glyceraldehyde 3-phosphate <=> D-Erythrose 4-phosphate + D-Xylulose 5-phosphate (R01067, EC 2.2.1.1). Catalysed by transketolase: Q785_11195, Q785_11225.
(2) D-Erythrose 4-phosphate + D-Fructose 6-phosphate <=> Sedoheptulose 7-phosphate + D-Glyceraldehyde 3-phosphate. Sedoheptulose 7-phosphate + D-Glyceraldehyde 3-phosphate <=> D-Erythrose 4-phosphate + D-Fructose 6-phosphate (R08575, EC 2.2.1.2). Catalysed by transaldolase: Q785_00415.
(3) Sedoheptulose 7-phosphate + D-Glyceraldehyde 3-phosphate <=> D-Ribose 5-phosphate + D-Xylulose 5-phosphate (R01641, EC 2.2.1.1). Catalysed by transketolase: Q785_11195, Q785_11225.
(4) D-Xylulose 5-phosphate <=> D-Ribulose 5-phosphate. D-Ribulose 5-phosphate <=> D-Xylulose 5-phosphate (R01529, EC 5.1.3.1). Catalysed by ribulose-phosphate 3-epimerase: Q785_00410.
(5) D-Ribulose 5-phosphate <=> D-Ribose 5-phosphate. D-Ribose 5-phosphate <=> D-Ribulose 5-phosphate (R01056, EC 5.3.1.6). Catalysed by ribose 5-phosphate isomerase B: Q785_05325.

[Reaction sequence 12]
(1) Pantothenate <=> D-4'-Phosphopantothenate. ATP + Pantothenate <=> ADP + D-4'-Phosphopantothenate (R03018, EC 2.7.1.33). Catalysed by type III pantothenate kinase: Q785_04755.
(2) D-4'-Phosphopantothenate <=> (R)-4'-Phosphopantothenoyl-L-cysteine. CTP + D-4'-Phosphopantothenate + L-Cysteine <=> CMP + Diphosphate + (R)-4'-Phosphopantothenoyl-L-cysteine (R04231, EC 6.3.2.5). Catalysed by phosphopantothenoylcysteine decarboxylase / phosphopantothenate---cysteine ligase: Q785_00515.
(3) (R)-4'-Phosphopantothenoyl-L-cysteine <=> Pantetheine 4'-phosphate. (R)-4'-Phosphopantothenoyl-L-cysteine <=> Pantetheine 4'-phosphate + CO2 (R03269, EC 4.1.1.36). Catalysed by phosphopantothenoylcysteine decarboxylase / phosphopantothenate---cysteine ligase: Q785_00515.
(4) Pantetheine 4'-phosphate <=> Dephospho-CoA. ATP + Pantetheine 4'-phosphate <=> Diphosphate + Dephospho-CoA (R03035, EC 2.7.7.3). Catalysed by pantetheine-phosphate adenylyltransferase: Q785_10305.
(5) Dephospho-CoA <=> CoA. ATP + Dephospho-CoA <=> ADP + CoA (R00130, EC 2.7.1.24). Catalysed by dephospho-CoA kinase: Q785_06945.

[Reaction sequence 13]
(1) Pimeloyl-[acyl-carrier protein] <=> 8-Amino-7-oxononanoate. Pimeloyl-[acyl-carrier protein] + L-Alanine <=> 8-Amino-7-oxononanoate + Acyl-carrier protein + CO2 (R10124, EC 2.3.1.47). Catalysed by 8-amino-7-oxononanoate synthase: Q785_00620.
(2) New starting compound: Pimeloyl-CoA <=> 8-Amino-7-oxononanoate. Pimeloyl-CoA + L-Alanine <=> 8-Amino-7-oxononanoate + CoA + CO2 (R03210, EC 2.3.1.47). Catalysed by 8-amino-7-oxononanoate synthase: Q785_00620.
(3) 8-Amino-7-oxononanoate <=> 7,8-Diaminononanoate. S-Adenosyl-L-methionine + 8-Amino-7-oxononanoate <=> S-Adenosyl-4-methylthio-2-oxobutanoate + 7,8-Diaminononanoate (R03231, EC 2.6.1.62). Catalysed by adenosylmethionine---8-amino-7-oxononanoate aminotransferase: Q785_07840.
(4) 7,8-Diaminononanoate <=> Dethiobiotin. ATP + 7,8-Diaminononanoate + CO2 <=> ADP + Orthophosphate + Dethiobiotin (R03182, EC 6.3.3.3). Catalysed by dethiobiotin synthetase: Q785_03355.
(5) Dethiobiotin <=> Biotin. Dethiobiotin + Sulfur donor + 2 S-Adenosyl-L-methionine + 2 e- + 2 H+ <=> Biotin + 2 L-Methionine + 2 5'-Deoxyadenosine (R01078, EC 2.8.1.6). Catalysed by biotin synthase: Q785_03780.

[Reaction sequence 14]
(1) IMP <=> N6-(1,2-Dicarboxyethyl)-AMP. GTP + IMP + L-Aspartate <=> GDP + Orthophosphate + N6-(1,2-Dicarboxyethyl)-AMP (R01135, EC 6.3.4.4). Catalysed by adenylosuccinate synthase: Q785_09120.
(2) N6-(1,2-Dicarboxyethyl)-AMP <=> AMP. N6-(1,2-Dicarboxyethyl)-AMP <=> Fumarate + AMP (R01083, EC 4.3.2.2). Catalysed by adenylosuccinate lyase: Q785_09130.
(3) AMP <=> ADP. ATP + AMP <=> 2 ADP (R00127, EC 2.7.4.3). Catalysed by adenylate kinase: Q785_01130.
(4) ADP <=> ATP. ATP + NDP <=> ADP + Nucleoside triphosphate (R00331, EC 2.7.4.6). Catalysed by nucleoside-diphosphate kinase: Q785_10245.

[Reaction sequence 15]
(1) D-Ribulose 5-phosphate <=> D-Arabinose 5-phosphate. D-Arabinose 5-phosphate <=> D-Ribulose 5-phosphate (R01530, EC 5.3.1.13). Catalysed by arabinose-5-phosphate isomerase: Q785_11675.
(2) D-Arabinose 5-phosphate <=> 3-Deoxy-D-manno-octulosonate 8-phosphate. 3-Deoxy-D-manno-octulosonate 8-phosphate + Orthophosphate <=> Phosphoenolpyruvate + D-Arabinose 5-phosphate + H2O (R03254, EC 2.5.1.55). Catalysed by 2-dehydro-3-deoxyphosphooctonate aldolase (KDO 8-P synthase): Q785_01115.
(3) 3-Deoxy-D-manno-octulosonate 8-phosphate <=> 3-Deoxy-D-manno-octulosonate. 3-Deoxy-D-manno-octulosonate 8-phosphate + H2O <=> 3-Deoxy-D-manno-octulosonate + Orthophosphate (R03350, EC 3.1.3.45). Catalysed by 3-deoxy-D-manno-octulosonate 8-phosphate phosphatase (KDO 8-P phosphatase): Q785_03450.
(4) 3-Deoxy-D-manno-octulosonate <=> CMP-3-deoxy-D-manno-octulosonate. CTP + 3-Deoxy-D-manno-octulosonate <=> Diphosphate + CMP-3-deoxy-D-manno-octulosonate (R03351, EC 2.7.7.38). Catalysed by 3-deoxy-manno-octulosonate cytidylyltransferase (CMP-KDO synthetase): Q785_10835.

[Reaction sequence 16]
(1) Tetrahydrofolate <=> 5,10-Methylenetetrahydrofolate. 5,10-Methylenetetrahydrofolate + Glycine + H2O <=> Tetrahydrofolate + L-Serine (R00945, EC 2.1.2.1). Catalysed by glycine hydroxymethyltransferase: glyA (Q785_00175).
(2) 5,10-Methylenetetrahydrofolate <=> 5,10-Methenyltetrahydrofolate. 5,10-Methylenetetrahydrofolate + NADP+ <=> 5,10-Methenyltetrahydrofolate + NADPH (R01220, EC 1.5.1.5). Catalysed by methylenetetrahydrofolate dehydrogenase (NADP+) / methenyltetrahydrofolate cyclohydrolase: Q785_00850.
(3) 5,10-Methenyltetrahydrofolate <=> 10-Formyltetrahydrofolate. 5,10-Methenyltetrahydrofolate + H2O <=> 10-Formyltetrahydrofolate + H+ (R01655, EC 3.5.4.9). Catalysed by methylenetetrahydrofolate dehydrogenase (NADP+) / methenyltetrahydrofolate cyclohydrolase: Q785_00850.
(4) 10-Formyltetrahydrofolate <=> Tetrahydrofolate. Tetrahydrofolate + Formate + ATP <=> ADP + Orthophosphate + 10-Formyltetrahydrofolate (R00943, EC 6.3.4.3). Catalysed by formate--tetrahydrofolate ligase: Q785_01140.

[Reaction sequence 17]
(1) Glycine + Lipoylprotein <=> [Protein]-S8-aminomethyldihydrolipoyllysine + CO2 (R03425, EC 1.4.4.2). Catalysed by glycine cleavage system P protein (glycine dehydrogenase): Q785_03420.
(2) [Protein]-S8-aminomethyldihydrolipoyllysine + Tetrahydrofolate <=> Dihydrolipoylprotein + 5,10-Methylenetetrahydrofolate + Ammonia (R04125, EC 2.1.2.10). Catalysed by glycine cleavage system T protein (aminomethyltransferase): Q785_11850.
(3) Dihydrolipoylprotein <=> Lipoylprotein. Dihydrolipoylprotein + NAD+ <=> Lipoylprotein + NADH + H+ (R03815, EC 1.8.1.4). Catalysed by dihydrolipoyl dehydrogenase: Q785_07150, Q785_09430.
(4) From the substrate of step 2: Glycine + Tetrahydrofolate <=> Ammonia + 5,10-Methylenetetrahydrofolate. Glycine + Tetrahydrofolate + NAD+ <=> 5,10-Methylenetetrahydrofolate + Ammonia + CO2 + NADH + H+ (R01221, EC 1.4.1.27). Catalysed by glycine cleavage system P protein (glycine dehydrogenase): Q785_03420; dihydrolipoyl dehydrogenase: Q785_07150, Q785_09430; glycine cleavage system T protein (aminomethyltransferase): Q785_11850; glycine cleavage system H protein: Q785_04145.

[Reaction sequence 18]
(1) D-Galactose <=> alpha-D-Galactose (R10619, EC 5.1.3.3). Catalysed by aldose 1-epimerase: Q785_03485, Q785_10270.
(2) alpha-D-Galactose <=> alpha-D-Galactose 1-phosphate. ATP + alpha-D-Galactose <=> ADP + alpha-D-Galactose 1-phosphate (R01092, EC 2.7.1.6). Catalysed by galactokinase: Q785_10260.

The pathway described above: Metabolic pathways - Ornithobacterium rhinotracheale ORT-UMN 88
KEGG pathway ori01100
Class: Pathway map
